Fatty acid oxidation in Helicobacter pylori Hp A 14
Subsystem of AGORA2 Helicobacter pylori Hp A 14, a genome-scale metabolic model of Helicobacter pylori Hp A 14, version 2.01. It holds 8 reactions and 5 genes.
Reactions are grouped by the subsystem they have in other AGORA2 strains.

- Acetyl-CoA + Butanoyl-CoA <=> 3-Oxohexanoyl-CoA + Coenzyme A in the cytoplasm. acetyl-CoA C-acyltransferase (butanoyl-CoA) (r) (EC 2.3.1.16), encoded by AYS46_RS03065 or WP_001006982.1 or AYS46_RS03065.
- Acetyl-CoA + Hexanoyl-CoA (n-C6:0CoA) <=> 3-Oxooctanoyl-CoA + Coenzyme A in the cytoplasm. acetyl-CoA C-acyltransferase (hexanoyl-CoA) (r) (EC 2.3.1.16), encoded by AYS46_RS03065.
- Acetyl-CoA + Octanoyl-CoA (n-C8:0CoA) <=> 3-Oxodecanoyl-CoA + Coenzyme A in the cytoplasm. acetyl-CoA C-acyltransferase (octanoyl-CoA) (r) (EC 2.3.1.16), encoded by AYS46_RS03065.
- Acetyl-CoA + Decanoyl-CoA (n-C10:0CoA) <=> 3-Oxododecanoyl-CoA + Coenzyme A in the cytoplasm. acetyl-CoA C-acyltransferase (decanoyl-CoA) (r) (EC 2.3.1.16), encoded by AYS46_RS03065.
- Acetyl-CoA + Dodecanoyl-CoA (n-C12:0CoA) <=> 3-Oxotetradecanoyl-CoA + Coenzyme A in the cytoplasm. acetyl-CoA C-acyltransferase (dodecanoyl-CoA) (r) (EC 2.3.1.16), encoded by AYS46_RS03065.
- Acetyl-CoA + Tetradecanoyl-CoA (n-C14:0CoA) <=> 3-oxopalmitoyl-CoA(4-) + Coenzyme A in the cytoplasm. acetyl-CoA C-acyltransferase (tetradecanoyl-CoA) (r) (EC 2.3.1.16), encoded by AYS46_RS03065.
- Water + O-Acylcarnitine <=> R total + L-Carnitine + proton in the cytoplasm. O-Acylcarnitine acylhydrolase, encoded by WP_000542178.1.
- acyl carrier protein + Acetyl-CoA <=> Acetyl-ACP + Coenzyme A in the cytoplasm. Acetyl Coenzyme A Acp Transacylase (EC 2.3.1.38), encoded by AYS46_RS00825 and AYS46_RS03765.